Thiamine metabolism in Haemophilus haemolyticus
Subsystem of 726.440 (emmamglass/PATHGENN), a genome-scale metabolic model of Haemophilus haemolyticus. It holds 12 reactions and 12 genes.
The model file names no subsystems; reactions are grouped by the subsystem or pathway that their identifiers have in BiGG, VMH, KEGG or MetaCyc, so a group may be only a fragment of its pathway.
Gene identifiers with a prefix, such as hhz:NCTC10839_00159, appear to be sequence matches in KEGG and can belong to other species.

1. Hydroxymethylpyrimidine Kinase (Phosphorylating), EC 2.7.1.49
   Toxopyrimidine + ATP ⇌ ADP + H+ + 4-Amino-5-phosphomethyl-2-methylpyrimidine  (cytosol)
   Genes: hhz:NCTC10839_00159

2. Hydroxymethylpyrimidine Phosphokinase, EC 2.7.4.7
   4-Amino-5-phosphomethyl-2-methylpyrimidine + ATP ⇌ 4-Amino-2-methyl-5-diphosphomethylpyrimidine + ADP  (cytosol)
   Genes: hhz:NCTC10839_00159

3. Tmp-Ppase, EC 2.5.1.3
   4-Methyl-5--2-phosphoethyl-thiazole + H+ + 4-Amino-2-methyl-5-diphosphomethylpyrimidine ⇌ Thiamine phosphate + PPi  (cytosol)
   Genes: hhz:NCTC10839_00160

4. ATP:thiamine phosphotransferase, EC 2.7.1.89
   ADP + Thiamine phosphate → Thiamin + ATP  (cytosol)
   Genes: mthd:A3224_15630

5. Thiamin Monophosphate Phosphohydrolase, EC 3.1.3.-, 3.1.3.100, 3.1.3.2
   Phosphate + H+ + Thiamin → H2O + Thiamine phosphate  (cytosol)

6. Rxnqt-4191.D, EC 3.1.3.-, 3.1.3.100, 3.1.3.2
   H2O + Thiamine phosphate → Phosphate + H+ + Thiamin  (cytosol)
   Genes: hin:HI1714 or llm:llmg_1854 or psuu:Psuf_007680

7. Thiamin Diphosphate Phosphohydrolase, EC 3.6.1.15
   H2O + TPP ⇌ Phosphate + H+ + Thiamine phosphate  (cytosol)
   Genes: hin:HI1714 or psuu:Psuf_007680

8. ATP:thiamin-phosphate phosphotransferase, EC 2.7.4.16
   ATP + Thiamine phosphate → ADP + TPP  (cytosol)
   Genes: hit:NTHI1618 or dml:Dmul_38580

9. Thiamin Hydrolase, EC 3.5.99.2
   4-Methyl-5--2-hydroxyethyl-thiazole + Toxopyrimidine → H2O + Thiamin  (cytosol)
   Genes: hhz:NCTC10839_00157

10. 2-(2-carboxy-4-methylthiazol-5-yl)ethyl phosphate isomerase, EC 5.3.99.10
   (2R,5Z)-4-methyl-5-[2-(phosphonatooxy)ethylidene]-2,5-dihydro-1,3-thiazole-2-carboxylate → 2-(2-Carboxy-4-methylthiazol-5-yl)ethyl phosphate  (cytosol)
   Genes: bthi:BTK_04255

11. Hydroxyethylthiazole Kinase, EC 2.7.1.50
   ATP + 4-Methyl-5--2-hydroxyethyl-thiazole ⇌ ADP + H+ + 4-Methyl-5--2-phosphoethyl-thiazole  (cytosol)
   Genes: hhz:NCTC10839_00158

12. 1-Deoxy-D-Xylulose-5-Phosphate Synthase, EC 2.2.1.7
   Pyruvate + H+ + Glyceraldehyde3-phosphate → CO2 + 1-deoxy-D-xylulose5-phosphate  (cytosol)
   Genes: hay:C3V42_00040